One subsystem of iCEL1314 (Mouse-GEM), a genome-scale metabolic model of an organism that the file does not name: 7 reactions and 8 genes.

1. RC02466, EC 4.1.1.15
   H+ + 3-Sulfino-L-alanine => CO2 + Hypotaurine  (cytosol)
   Genes: unc-25

2. RC01681, EC 1.8.1.3
   2 H+ + O2 + 2 Hypotaurine => 2 Taurine  (cytosol)
   Genes: unknown gene

3. RC01687, EC 2.3.2.2
   Reduced glutathione + Taurine <=> Cys-Gly + 5-L-Glutamyl-taurine  (cytosol)
   Genes: C53D5.5 or H14N18.4 or T03D8.6 or T19H12.6 or Y7A9A.1 or Y97E10AR.2

4. DMN0059
   5-L-Glutamyl-taurine =>  (cytosol)
   Genes: NA

5. RCC0074
   H+ + Hydrogen peroxide + 3-Sulfino-L-alanine => H2O + L-Cysteate  (cytosol)
   Genes: NA

6. RC01682, EC 4.1.1.15
   H+ + L-Cysteate => CO2 + Taurine  (cytosol)
   Genes: unc-25

7. RMC0074
   H+ + 3-Sulfino-L-alanine + Hydrogen peroxide => H2O + L-Cysteate  (mitochondrion)
   Genes: NA

Genes: unc-25, NA, C53D5.5, H14N18.4, T03D8.6, T19H12.6, Y7A9A.1, Y97E10AR.2

Subsystem: Taurine and hypotaurine metabolism